SRR9220300.asm1 (Gibbons-Lab/2021_microbiome_course_data): Reactions with no subsystem
Organism: an organism or community that the file does not name
46 reactions and 28 genes.

- NADH + Phenylacetaldehyde ⇌ NAD+ + Phenylethyl alcohol in the cytosol. Aryl alcohol dehydrogenase, no gene assigned.
- 5-amino-1-(5-phospho-D-ribosyl)imidazole + S-Adenosyl-L-methionine → 4-Amino-2-methyl-5-phosphomethylpyrimidine + Carbon monoxide + 5'-Deoxyadenosine + Formate + H+ + L-Methionine in the cytosol. Phosphomethylpyrimidine synthase, encoded by k141_15_80.
- 4-Amino-2-methyl-5-phosphomethylpyrimidine + ATP → 2-Methyl-4-amino-5-hydroxymethylpyrimidine diphosphate + ADP + H+ in the cytosol. 4-amino-5-hydroxymethyl-2-methylpyrimidine 5-phosphotransferase (ATP), no gene assigned.
- 0.000223 10-Formyltetrahydrofolate + 0.513689 L-Alanine + 0.000223 S-Adenosyl-L-methionine + 0.295792 L-Arginine + 0.241055 L-Asparagine + 0.241055 L-Aspartate + 54.1248 ATP + 0.005205 Calcium + 0.005205 Chloride + 0.000576 CoA + 0.0001 Co2+ + 0.133508 CTP + 0.000709 Copper + 0.09158 L-Cysteine + 0.026166 DATP + 0.027017 DCTP + 0.027017 DGTP + 0.026166 DTTP + 0.000223 FAD + 0.006715 Fe2+ + 0.007808 Iron (Fe3+) + 0.26316 L-Glutamine + 0.26316 L-Glutamate + 0.612638 Glycine + 0.215096 GTP + 48.6015 H2O + 0.094738 L-Histidine + 0.290529 L-Isoleucine + 0.195193 Potassium + 0.450531 L-Leucine + 0.343161 L-Lysine + 0.153686 L-Methionine + 0.008675 Magnesium + 0.000223 5,10-Methylenetetrahydrofolate + 0.000691 Manganese + 0.0001 Menaquinol 8 + 0.001831 NAD+ + 0.000447 NADP+ + 0.185265 L-Phenylalanine + 0.221055 L-Proline + 0.000223 Pyridoxal 5'-phosphate + 0.000223 Riboflavin C17H20N4O6 + 0.215792 L-Serine + 0.004338 Sulfate + 0.000223 5,6,7,8-Tetrahydrofolate + 0.000223 Thiamine diphosphate + 0.253687 L-Threonine + 0.056843 L-Tryptophan + 0.137896 L-Tyrosine + 0.1 Undecaprenyl-diphospho-N-acetylmuramoyl-(N-acetylglucosamine)-L-ala-D-glu-meso-2,6-diaminopimeloyl-D-ala-D-ala + 0.144104 UTP + 0.423162 L-Valine + 0.000341 Zinc → 53.95 ADP + 53.95 H+ + 53.9457 Phosphate + 0.773903 Diphosphate in the cytosol. Biomass reaction, no gene assigned.
- 5-amino-1-(5-phospho-D-ribosyl)imidazole + ATP + CO2 + H2O → 5-Carboxyamino-1-(5-phospho-D-ribosyl)imidazole + ADP + 2 H+ + Phosphate in the cytosol. Phosphoribosylaminoimidazole carboxylase, encoded by k141_73_136.
- 5-Carboxyamino-1-(5-phospho-D-ribosyl)imidazole → 5-amino-1-(5-phospho-D-ribosyl)imidazole-4-carboxylate in the cytosol. Phosphoribosylaminoimidazole carboxymutase, encoded by k141_73_137.
- Chorismate + Ammonia → Anthranilate + H2O + Pyruvate in the cytosol. Anthranilate synthase (NH3), encoded by k141_32_21 and k141_6_15.
- 2 H+ + Pyruvate + Thiamine diphosphate → 2-(alpha-Hydroxyethyl)thiamine diphosphate + CO2 in the cytosol. Pyruvate acetaldehydetransferase (decarboxylating), encoded by k141_72_131 and k141_72_132.
- 2-(alpha-Hydroxyethyl)thiamine diphosphate + 2-Oxobutanoate → (S)-2-Aceto-2-hydroxybutanoate + H+ + Thiamine diphosphate in the cytosol. 2-aceto-2-hydroxybutanoate synthase, encoded by k141_72_131 and k141_72_132.
- 2-(alpha-Hydroxyethyl)thiamine diphosphate ⇌ Acetaldehyde + Thiamine diphosphate in the cytosol. PDC, no gene assigned.
- 2-(alpha-Hydroxyethyl)thiamine diphosphate + Pyruvate → (S)-2-Acetolactate + H+ + Thiamine diphosphate in the cytosol. Acetolactate synthase, encoded by k141_72_131 and k141_72_132.
- L-Asparagine + H2O → L-Aspartate + H+ + Ammonia in the cytosol. L-asparaginase, encoded by k141_73_149.
- L-Aspartate + H2O + O2 → Hydrogen peroxide + H+ + Ammonia + Oxaloacetate in the cytosol. L-aspartate oxidase (deaminating; oxaloacetate), encoded by k141_54_94.
- Creatinine + H2O → Creatine cytosol in the cytosol. Creatinine amidohydrolase (EC 3.5.2.10), encoded by k141_27_23.
- ATP + Ammonia + UTP → ADP + CTP + H+ + Phosphate in the cytosol. CTP synthase (NH3), encoded by k141_57_97.
- L-Cysteine + H+ + NADPH → L-Alanine + Hydrogen sulfide + NADP+ in the cytosol. Cysteine lyase (nadph), encoded by k141_57_102.
- N2-Formyl-N1-(5-phospho-D-ribosyl)glycinamide + 2 H+ + 5,6,7,8-Tetrahydrofolate → N1-(5-Phospho-D-ribosyl)glycinamide + H2O + 5,10-Methenyltetrahydrofolate in the cytosol. FGFT, encoded by k141_73_110.
- Flavodoxin (oxidized) - obsolete + H+ + NADPH → Flavodoxin (reduced) - obsolete + NADP+ in the cytosol. Flavodoxin reductase (NADPH) (EC 1.19.1.1), no gene assigned.
- D-Galactose ⇌ Alpha D galactose in the cytosol. Aldose 1 epimerase, no gene assigned.
- Alpha D galactose + ATP → ADP + Alpha-D-Galactose 1-phosphate + H+ in the cytosol. Galactokinase, encoded by k141_63_43.
- ATP + L-Glutamate + Ammonia → ADP + L-Glutamine + Phosphate in the cytosol. Glutamine synthetase, encoded by k141_73_83.
- ATP + L-Glutamate + TRNA (Glu) → AMP + L-Glutamyl-tRNA(Glu) + Diphosphate in the cytosol. Glutamyl tRNA synthetase, encoded by k141_51_71.
- Glycine + H2O + O2 → Glyoxylate + Hydrogen peroxide + H+ + Ammonia in the cytosol. Glycine oxidase, encoded by k141_73_62.
- Glutaredoxin (oxidized) + 2 Reduced glutathione → Glutaredoxin (reduced) + Oxidized glutathione in the cytosol. Glutaredoxin reductase (EC 1.8.4.2), no gene assigned.
- H+ + Bicarbonate ⇌ Carbonic acid in the cytosol. Carboxylic acid dissociation, spontaneous (no gene).
- L-Histidinol + NAD+ → 2 H+ + L-Histidinal + NADH in the cytosol. Histidinol dehydrogenase, encoded by k141_54_4.
- H2O + L-Histidinal + NAD+ → H+ + L-Histidine + NADH in the cytosol. Histidinal dehydrogenase, encoded by k141_54_4.
- H2O + 4 Porphobilinogen → 4 H+ + Hydroxymethylbilane + 4 Ammonia in the cytosol. Hydroxymethylbilane synthase, no gene assigned.
- 2-C-methyl-D-erythritol 2,4-cyclodiphosphate + 2 Reduced ferredoxin + H+ → 2 Oxidized ferredoxin + 1-hydroxy-2-methyl-2-(E)-butenyl 4-diphosphate + H2O in the cytosol. 2C-methyl-D-erythritol 2,4 cyclodiphosphate dehydratase (FRDX), encoded by k141_15_64.
- Hydrogen peroxide + H+ + NADH → 2 H2O + NAD+ in the cytosol. NADH peroxidase (EC 1.11.1.1), encoded by k141_49_25 or k141_79_9 or (k141_79_8 and k141_79_9).
- H+ + NADH + O2 → Hydrogen peroxide + NAD+ in the cytosol. NADH oxidase (EC 1.6.3.1, 1.6.3.3), encoded by k141_49_25.
- Farnesyl diphosphate + 4 Isopentenyl diphosphate → All-trans-Heptaprenyl diphosphate + 4 Diphosphate in the cytosol. Prenyl transferase, encoded by k141_9_34.
- L-Threonine → 2-Oxobutanoate + H+ + Ammonia in the cytosol. L-threonine deaminase, encoded by k141_14_22.
- C'-(3-Indolyl)-glycerol 3-phosphate → Glyceraldehyde 3-phosphate + Indole in the cytosol. Tryptophan synthase, encoded by k141_48_5 and k141_48_6.
- Indole + L-Serine ⇌ H2O + L-Tryptophan in the cytosol. Tryptophan synthase, encoded by k141_48_5 and k141_48_6.
- Indolepyruvate + L-Phenylalanine ⇌ Phenylpyruvate + L-Tryptophan in the cytosol. Aromatic amino acid aminotransferase phenylalanine, encoded by k141_79_22.
- 4-Methyl-2-oxopentanoate + L-Phenylalanine ⇌ L-Leucine + Phenylpyruvate in the cytosol. Aromatic amino acid aminotransferase phenylalanine, encoded by k141_79_22.
- 4-Methyl-2-oxopentanoate + L-Tryptophan ⇌ Indolepyruvate + L-Leucine in the cytosol. Aromatic amino acid aminotransferase tryptophan, encoded by k141_79_22.
- (S)-3-Methyl-2-oxopentanoate + L-Tryptophan ⇌ L-Isoleucine + Indolepyruvate in the cytosol. Aromatic amino acid aminotransferase tryptophan, encoded by k141_79_22.
- (S)-3-Methyl-2-oxopentanoate + L-Phenylalanine ⇌ L-Isoleucine + Phenylpyruvate in the cytosol. Aromatic amino acid aminotransferase phenylalanine, encoded by k141_79_22.
- (S)-3-Methyl-2-oxopentanoate + L-Tyrosine ⇌ 3-(4-Hydroxyphenyl)pyruvate + L-Isoleucine in the cytosol. Aromatic amino acid aminotransferase tyrosine, encoded by k141_79_22.
- 4-Methyl-2-oxopentanoate + L-Tyrosine ⇌ 3-(4-Hydroxyphenyl)pyruvate + L-Leucine in the cytosol. Aromatic amino acid aminotransferase tyrosine, encoded by k141_79_22.
- Phenylpyruvate + L-Tyrosine ⇌ 3-(4-Hydroxyphenyl)pyruvate + L-Phenylalanine in the cytosol. Aromatic amino acid aminotransferase tyrosine, encoded by k141_79_22.
- Indolepyruvate + L-Tyrosine ⇌ 3-(4-Hydroxyphenyl)pyruvate + L-Tryptophan in the cytosol. Aromatic amino acid aminotransferase tyrosine, encoded by k141_79_22.
- O2 + L-Phenylalanine → CO2 + H2O + 2 Phenylacetamide in the cytosol. L-phenylalanine oxidoreductase (decarboxylating), no gene assigned.
- H2O + 2 Phenylacetamide → H+ + Ammonia + Phenylacetic acid in the cytosol. Amidase, encoded by k141_72_18.

Genes: k141_72_131, k141_72_132, k141_15_80, k141_73_136, k141_73_137, k141_72_18, k141_32_21, k141_6_15, k141_73_149, k141_54_94, k141_27_23, k141_57_97, k141_57_102, k141_73_110, k141_63_43, k141_73_83, k141_51_71, k141_73_62, k141_54_4, k141_15_64, k141_49_25, k141_79_9, k141_79_8, k141_9_34, k141_14_22, k141_48_5, k141_48_6, k141_79_22